One subsystem of ec042 (PaulineGHG/aucomana), a genome-scale metabolic model of an organism or community that the file does not name: 3 reactions and 9 genes.

1. carbon-monoxide dehydrogenase (ferredoxin)
   carbon monoxide + H2O + 2 an oxidized ferredoxin [iron-sulfur] cluster ⇌ CO2 + 2 a reduced ferredoxin [iron-sulfur] cluster + 2 H+  (cytosol)
   Genes: (EC042_0965) or (EC042_3079)

2. Acetate kinase
   ATP + acetate ⇌ ADP + acetyl phosphate  (cytosol)
   Genes: (EC042_3407) or (EC042_2537) or (EC042_2016)

3. phosphate acetyltransferase
   phosphate + acetyl-CoA ⇌ acetyl phosphate + CoA  (cytosol)
   Genes: (EC042_2657) or (EC042_2538) or (EC042_2743) or (EC042_2662)

Subsystem: methanogenesis from acetate